One subsystem of AGORA2 Escherichia coli O157 H7 EDL933, a genome-scale metabolic model of Escherichia coli O157 H7 EDL933, version 2.01: 3 reactions and 4 genes.

reaction | equation | compartment | EC | gene rule | PMID
Octopamine hydro-lyase (deaminating) | p-Hydroxyphenylethanolamine ⇌ (4-hydroxyphenyl)acetaldehyde + Ammonium | cytosol | - | Z_RS16505 or WP_000174589.1 | -
NADH:trimethylamine-N-oxide oxidoreductase, irreversible | FAD + H2O + trimethylamine → FADH2 + H+ + Trimethylamine N-oxide | cytosol | - | Z_RS13735 or Z_RS06535 | -
NADH:trimethylamine-N-oxide oxidorductase, irreversible | 2 H+ + NADH + Trimethylamine N-oxide → H2O + NAD+ + trimethylamine | cytosol | - | Z_RS13735 or Z_RS06535 | -

Subsystem: Primary amine metabolism